Lactobacillus plantarum strain RI-513 (Tjmoutinho/Lactobacillus): Propanoate metabolism
Organism: Lactiplantibacillus plantarum
8 reactions and 13 genes.
The model file names no subsystems; reactions are grouped by the subsystem or pathway that their identifiers have in BiGG, VMH, KEGG or MetaCyc, so a group may be only a fragment of its pathway.

1. (S)-2-Methyl-3-oxopropanoyl-CoA:pyruvate carboxyltransferase (rxn00678_c), EC 2.1.3.1
   Pyruvate + D-methylmalonyl-CoA <=> Oxaloacetate + Propionyl-CoA  (cytosol)
   Genes: 1590_._382_._peg_._1766

2. Malonyl-CoA:pyruvate carboxytransferase (rxn00258_c), EC 2.1.3.1
   Pyruvate + Malonyl-CoA <=> Acetyl-CoA + Oxaloacetate  (cytosol)
   Genes: 1590_._382_._peg_._1766

3. propanoyl-CoA:formate C-propanoyltransferase (rxn04794_c), EC 2.3.1.-, 2.3.1.54
   CoA + 2-Oxobutyrate <=> Formate + Propionyl-CoA  (cytosol)
   Genes: 1590_._382_._peg_._311

4. propanoyl-CoA:phosphate propanoyltransferase (rxn00670_c), EC 2.3.1.-, 2.3.1.222, 2.3.1.8
   Phosphate + Propionyl-CoA <=> CoA + Propionyl phosphate  (cytosol)
   Genes: 1590_._382_._peg_._2067

5. ATP:propanoate phosphotransferase (rxn00985_c), EC 2.7.2.1, 2.7.2.15
   ATP + Propionate <=> ADP + Propionyl phosphate  (cytosol)
   Genes: 1590_._382_._peg_._1268 or 1590_._382_._peg_._1297 or 1590_._382_._peg_._2178

6. 3-oxopropanoate:NADP+ oxidoreductase (CoA-malonylating) (rxn00532_c), EC 1.2.1.-, 1.2.1.18, 1.2.1.75
   NADP + CoA + 3-Oxopropanoate <=> NADPH + H+ + Malonyl-CoA  (cytosol)
   Genes: 1590_._382_._peg_._522

7. Propane-1,3-diol:NAD+ 1-oxidoreductase (rxn01710_c), EC 1.1.1.1, 1.1.1.202
   NADH + H+ + Propanal <=> NAD + Optal  (cytosol)
   Genes: 1590_._382_._peg_._2204

8. 2-Hydroxybutyrate:NAD+ oxidoreductase (rxn00741_c), EC 1.1.1.27
   NAD + 2-Hydroxybutyrate <=> NADH + H+ + 2-Oxobutyrate  (cytosol)
   Genes: 1590_._382_._peg_._2427 or 1590_._382_._peg_._269 or 1590_._382_._peg_._476 or 1590_._382_._peg_._823 or 1590_._382_._peg_._866